Glutamate metabolism in an organism or community that the file does not name
Subsystem of SRR9222196.asm1 (Gibbons-Lab/2021_microbiome_course_data), a genome-scale metabolic model of an organism or community that the file does not name. It holds 8 reactions and 15 genes.
The model file names no subsystems; reactions are grouped by the subsystem or pathway that their identifiers have in BiGG, VMH, KEGG or MetaCyc, so a group may be only a fragment of its pathway.

1. Glutaminase, EC 1.4.1.13, 1.4.7.1, 3.5.1.2, 3.5.1.38, 4.3.3.6, 6.3.4.2, 6.3.5.2, 6.3.5.4, 6.3.5.5
   L-Glutamine + H2O → L-Glutamate + Ammonium  (periplasm)
   Genes: k141_42_97
   Rhea 15889, 15890; KEGG R00256; MetaNetX MNXR100030

2. UDP N acetylglucosamine diphosphorylase, EC 2.7.7.23
   N-Acetyl-D-glucosamine 1-phosphate + H+ + UTP ⇌ Diphosphate + UDP-N-acetyl-D-galactosamine  (cytosol)
   Genes: k141_16_11
   MetaNetX MNXR105047

3. Glutamine synthetase, EC 6.3.1.2
   ATP + L-Glutamate + Ammonium → ADP + L-Glutamine + H+ + Phosphate  (cytosol)
   Genes: k141_47_65
   Rhea 16169, 16170; KEGG R00253; MetaNetX MNXR100024

4. Glutaminase, EC 1.4.1.13, 1.4.7.1, 3.5.1.2, 3.5.1.38, 4.3.3.6, 6.3.4.2, 6.3.5.2, 6.3.5.4, 6.3.5.5
   L-Glutamine + H2O → L-Glutamate + Ammonium  (cytosol)
   Genes: k141_15_25 or k141_30_51 or k141_30_52 or k141_42_97 or k141_44_28 or k141_47_508 or (k141_37_454 and k141_37_48)
   Rhea 15889, 15890; KEGG R00256; MetaNetX MNXR100030

5. Glutamate dehydrogenase  NAD, EC 1.4.1.2, 1.4.1.3, 1.4.1.4
   L-Glutamate + H2O + NAD+ ⇌ 2-Oxoglutarate + H+ + NADH + Ammonium  (cytosol)
   Genes: k141_13_112
   Rhea 15133, 15134; KEGG R00243; MetaNetX MNXR100085

6. Glutamate dehydrogenase (NADP), EC 1.4.1.13, 1.4.1.3, 1.4.1.4
   L-Glutamate + H2O + NADP+ ⇌ 2-Oxoglutarate + H+ + NADPH + Ammonium  (cytosol)
   Genes: k141_13_112 or (k141_34_9 and k141_47_508)
   Rhea 11612, 11613; KEGG R00248; MetaNetX MNXR100086

7. Glutamate synthase  NADH2, EC 1.4.1.14
   2-Oxoglutarate + L-Glutamine + H+ + NADH → 2 L-Glutamate + NAD+  (cytosol)
   Genes: k141_30_83 or k141_34_9 or k141_47_132 or k141_47_508 or (k141_34_10 and k141_34_9)
   Rhea 13753, 13754; KEGG R00093; MetaNetX MNXR100289

8. Glutamate synthase (NADPH), EC 1.4.1.13
   2-Oxoglutarate + L-Glutamine + H+ + NADPH → 2 L-Glutamate + NADP+  (cytosol)
   Genes: k141_34_9 or k141_47_132 or k141_47_508 or (k141_34_10 and k141_34_9) or (k141_34_9 and k141_47_508)
   Rhea 15501, 15502; KEGG R00114; MetaNetX MNXR100291